One subsystem of AGORA2 Salmonella enterica subsp enterica serovar Enteritidis str 2010K 0669, a genome-scale metabolic model of Salmonella enterica subsp enterica serovar Enteritidis str 2010K 0669, version 2.01: 13 reactions and 13 genes.

1. 3,4-Dihydroxy-2-butanone-4-phosphate synthase, EC 4.1.99.12
   D-ribulose 5-phosphate(2-) → 3,4-dihydroxy-2-butanone 4-phosphate + Formate + proton  (cytosol)
   Genes: 1182757.3.2100_6.peg

2. riboflavin synthase, EC 2.5.1.9
   4-(1-D-Ribitylamino)-5-aminouracil + 3,4-dihydroxy-2-butanone 4-phosphate → 6,7-Dimethyl-8-(1-D-ribityl)lumazine + 2 Water + hydrogenphosphate  (cytosol)
   Genes: 1182757.3.1648_8.peg

3. riboflavin synthase, EC 2.5.1.9
   2 6,7-Dimethyl-8-(1-D-ribityl)lumazine → 4-(1-D-Ribitylamino)-5-aminouracil + Riboflavin  (cytosol)
   Genes: 1182757.3.982_10.peg

4. Riboflavin Kinase, EC 2.7.1.26
   ATP + Riboflavin → ADP + FMN + proton  (cytosol)
   Genes: 1182757.3.3462_19_17.peg

5. FMN Adenylyltransferase, EC 2.7.7.2
   ATP + FMN + proton → Flavin adenine dinucleotide oxidized + Diphosphate  (cytosol)
   Genes: 1182757.3.3462_19_17.peg

6. diaminohydroxyphosphoribosylaminopryrimidine deaminase (25drapp), EC 3.5.4.26
   2,5-Diamino-6-(ribosylamino)-4-(3H)-pyrimidinone 5-phosphate + Water + proton → 5-Amino-6-(5-phosphoribosylamino)uracil + Ammonium  (cytosol)
   Genes: 1182757.3.1649_2_5.peg

7. 5-amino-6-(5-phosphoribosylamino)uracil reductase, EC 1.1.1.193
   5-Amino-6-(5-phosphoribosylamino)uracil + proton + Nicotinamide adenine dinucleotide phosphate - reduced → 5-Amino-6-(5-phosphoribitylamino)uracil + Nicotinamide adenine dinucleotide phosphate  (cytosol)
   Genes: 1182757.3.1649_2_5.peg

8. pyrimidine phosphatase, EC 3.1.3.-
   5-Amino-6-(5-phosphoribitylamino)uracil + Water → 4-(1-D-Ribitylamino)-5-aminouracil + hydrogenphosphate  (cytosol)

9. Ferroxidase, EC 1.16.3.1
   4 Fe2+ + 4 proton + O2 → 4 Fe3+ + 2 Water  (cytosol)
   Genes: YQY_RS0103245

10. GTP cyclohydrolase II, EC 3.5.4.25
   GTP + 3 Water → 2,5-Diamino-6-hydroxy-4-(5-phosphoribosylamino)-pyrimidine + Formate + 2 proton + Diphosphate  (cytosol)
   Genes: 1182757.3.71.peg

11. diaminohydroxyphosphoribosylaminopyrimidine deaminase, EC 3.5.4.26
   2,5-Diamino-6-hydroxy-4-(5-phosphoribosylamino)-pyrimidine + Water + proton → 5-Amino-6-(5-phosphoribosylamino)uracil + Ammonium  (cytosol)
   Genes: YQY_RS0108180 and YQY_RS0108180

12. GTP diphosphokinase, EC 2.7.6.5
   ATP + GTP → AMP + Guanosine 3-diphosphate 5-triphosphate + proton  (cytosol)
   Genes: YQY_RS0109135 or YQY_RS0120410

13. 5-Nucleotidase (dTMP), EC 3.1.3.35, 3.1.3.5, 3.1.3.89
   Water + NMN → hydrogenphosphate + N-Ribosylnicotinamide  (cytosol)
   Genes: (YQY_RS0118885 or YQY_RS0117145) or YQY_RS0111755

Genes: 1182757.3.1649_2_5.peg, 1182757.3.2100_6.peg, YQY_RS0108180, YQY_RS0103245, 1182757.3.3462_19_17.peg, 1182757.3.71.peg, YQY_RS0109135, YQY_RS0120410, YQY_RS0118885, YQY_RS0117145, YQY_RS0111755, 1182757.3.1648_8.peg, 1182757.3.982_10.peg

Subsystem: Vitamin B2 metabolism